Path2Models BMID000000140788: Biosynthesis of siderophore group nonribosomal peptides
Organism: Kytococcus sedentarius (strain ATCC 14392 / DSM 20547 / CCM 314 / 541)
1 reaction and 2 genes.
The model assigns no subsystems; reactions are grouped by the KEGG pathway of their KEGG reaction, so a group may be only a fragment of its pathway. Arrows are two-way because the pipeline did not curate directions.

- chorismate(2-) <-> isochorismate(2-) in the intracellular. chorismate hydroxymutase (EC 5.4.4.2, 5.4.99.6), encoded by Ksed_21430 or MetaCyc_GI4L_2133_MONOMER.